Pathway: Biosynthesis of nucleotide sugars - Diaphorobacter aerolatus
KEGG pathway daer01250
Organism: Diaphorobacter aerolatus (Prokaryotes > Bacteria > Betaproteobacteria > Diaphorobacter)
Genes are placed on KEGG's reference pathway by orthology. The organism may not use every step.
Class: Pathway map

GDP-Man biosynthesis, Fru-6P => GDP-Man (module M01000, complete in this genome)
(1) D-Fructose 6-phosphate <=> D-Mannose 6-phosphate. D-Mannose 6-phosphate <=> D-Fructose 6-phosphate (R00772, EC 5.3.1.8). Catalysed by mannose-1-phosphate guanylyltransferase / mannose-6-phosphate isomerase: H9K75_08335.
(2) D-Mannose 6-phosphate <=> D-Mannose 1-phosphate (R01818, EC 5.4.2.8). Catalysed by phosphomannomutase: H9K75_03390.
(3) D-Mannose 1-phosphate => GDP-mannose. GTP + D-Mannose 1-phosphate <=> Diphosphate + GDP-mannose (R00885, EC 2.7.7.13). Catalysed by mannose-1-phosphate guanylyltransferase / mannose-6-phosphate isomerase: H9K75_08335.

GDP-6-deoxy-Tal biosynthesis, GDP-Man => GDP-6-deoxy-Tal (module M01019, complete in this genome)
(1) GDP-mannose => GDP-4-dehydro-6-deoxy-D-mannose. GDP-mannose <=> GDP-4-dehydro-6-deoxy-D-mannose + H2O (R00888, EC 4.2.1.47). Catalysed by GDPmannose 4,6-dehydratase: gmd (H9K75_08280).
(2) GDP-4-dehydro-6-deoxy-D-mannose => GDP-6-deoxy-D-talose. GDP-6-deoxy-D-talose + NAD+ <=> GDP-4-dehydro-6-deoxy-D-mannose + NADH + H+ (R03396, EC 1.1.1.135). Catalysed by GDP-6-deoxy-D-talose 4-dehydrogenase: H9K75_08275. Alternatively: GDP-6-deoxy-D-talose + NADP+ <=> GDP-4-dehydro-6-deoxy-D-mannose + NADPH + H+ (R03398, EC 1.1.1.135). Catalysed by GDP-6-deoxy-D-talose 4-dehydrogenase: H9K75_08275.

UDP-MurNAc biosynthesis, Fru-6P => UDP-MurNAc (module M00995, partly present)
(1) D-Fructose 6-phosphate => D-Glucosamine 6-phosphate. Reaction R00768. No gene is listed for this step.
(2) D-Glucosamine 6-phosphate => alpha-D-Glucosamine 1-phosphate. Reaction R02060. No gene is listed for this step.
(3) alpha-D-Glucosamine 1-phosphate => N-Acetyl-alpha-D-glucosamine 1-phosphate. Acetyl-CoA + alpha-D-Glucosamine 1-phosphate <=> CoA + N-Acetyl-alpha-D-glucosamine 1-phosphate (R05332, EC 2.3.1.157). Catalysed by bifunctional UDP-N-acetylglucosamine pyrophosphorylase / glucosamine-1-phosphate N-acetyltransferase: glmU (H9K75_08650).
(4) N-Acetyl-alpha-D-glucosamine 1-phosphate => UDP-N-acetyl-alpha-D-glucosamine. UTP + N-Acetyl-alpha-D-glucosamine 1-phosphate <=> Diphosphate + UDP-N-acetyl-alpha-D-glucosamine (R00416, EC 2.7.7.23). Catalysed by bifunctional UDP-N-acetylglucosamine pyrophosphorylase / glucosamine-1-phosphate N-acetyltransferase: glmU.
(5) UDP-N-acetyl-alpha-D-glucosamine => UDP-N-acetyl-3-(1-carboxyvinyl)-D-glucosamine. Phosphoenolpyruvate + UDP-N-acetyl-alpha-D-glucosamine <=> UDP-N-acetyl-3-(1-carboxyvinyl)-D-glucosamine + Orthophosphate (R00660, EC 2.5.1.7). Catalysed by UDP-N-acetylglucosamine 1-carboxyvinyltransferase: H9K75_11185.
(6) UDP-N-acetyl-3-(1-carboxyvinyl)-D-glucosamine => UDP-N-acetylmuramate. UDP-N-acetylmuramate + NAD+ <=> UDP-N-acetyl-3-(1-carboxyvinyl)-D-glucosamine + NADH + H+ (R03191, EC 1.3.1.98). Catalysed by UDP-N-acetylmuramate dehydrogenase: murB (H9K75_04285). Alternatively: UDP-N-acetylmuramate + NADP+ <=> UDP-N-acetyl-3-(1-carboxyvinyl)-D-glucosamine + NADPH + H+ (R03192, EC 1.3.1.98). Catalysed by UDP-N-acetylmuramate dehydrogenase: murB.

CMP-KDO biosynthesis, ribulose-5P => CMP-KDO (module M00063, partly present)
(1) D-Ribulose 5-phosphate => D-Arabinose 5-phosphate. D-Arabinose 5-phosphate <=> D-Ribulose 5-phosphate (R01530, EC 5.3.1.13). Catalysed by arabinose-5-phosphate isomerase: H9K75_13770.
(2) D-Arabinose 5-phosphate => 3-Deoxy-D-manno-octulosonate 8-phosphate. 3-Deoxy-D-manno-octulosonate 8-phosphate + Orthophosphate <=> Phosphoenolpyruvate + D-Arabinose 5-phosphate + H2O (R03254, EC 2.5.1.55). Catalysed by 2-dehydro-3-deoxyphosphooctonate aldolase (KDO 8-P synthase): kdsA (H9K75_18785), kdsA (H9K75_19690).
(3) 3-Deoxy-D-manno-octulosonate 8-phosphate => 3-Deoxy-D-manno-octulosonate. 3-Deoxy-D-manno-octulosonate 8-phosphate + H2O <=> 3-Deoxy-D-manno-octulosonate + Orthophosphate (R03350, EC 3.1.3.45). Catalysed by 3-deoxy-D-manno-octulosonate 8-phosphate phosphatase (KDO 8-P phosphatase): H9K75_13765.
(4) 3-Deoxy-D-manno-octulosonate => CMP-3-deoxy-D-manno-octulosonate. Reaction R03351. No gene is listed for this step.

dTDP-L-Rha biosynthesis, Glc-1P => dTDP-L-Rha (module M00793, partly present)
(1) D-Glucose 1-phosphate => dTDP-glucose. dTTP + D-Glucose 1-phosphate <=> Diphosphate + dTDP-glucose (R02328, EC 2.7.7.24). Catalysed by glucose-1-phosphate thymidylyltransferase: rfbA (H9K75_09010).
(2) dTDP-glucose => dTDP-4-oxo-6-deoxy-D-glucose. dTDP-glucose <=> dTDP-4-oxo-6-deoxy-D-glucose + H2O (R06513, EC 4.2.1.46). Catalysed by dTDP-glucose 4,6-dehydratase: rfbB (H9K75_09020).
(3) dTDP-4-oxo-6-deoxy-D-glucose => dTDP-4-dehydro-beta-L-rhamnose. Reaction R06514. No gene is listed for this step.
(4) dTDP-4-dehydro-beta-L-rhamnose => dTDP-L-rhamnose. dTDP-L-rhamnose + NADP+ <=> dTDP-4-dehydro-beta-L-rhamnose + NADPH + H+ (R02777, EC 1.1.1.133). Catalysed by dTDP-4-dehydrorhamnose reductase: rfbD (H9K75_09015).

UDP-MurNAc biosynthesis, anhMurNAc => UDP-MurNAc (module M00996, partly present)
(1) 1,6-Anhydro-N-acetyl-beta-muramate => N-Acetylmuramic acid 6-phosphate. ATP + 1,6-Anhydro-N-acetyl-beta-muramate + H2O <=> ADP + N-Acetylmuramic acid 6-phosphate (R12755, EC 2.7.1.170). Catalysed by anhydro-N-acetylmuramic acid kinase: H9K75_08675.
(2) N-Acetylmuramic acid 6-phosphate => N-Acetylmuramate. Reaction R11785. No gene is listed for this step.
(3) N-Acetylmuramate => N-Acetylmuramic acid alpha-1-phosphate. N-Acetylmuramate + ATP <=> N-Acetylmuramic acid alpha-1-phosphate + ADP (R11024, EC 2.7.1.221). Catalysed by N-acetylmuramate 1-kinase: H9K75_13685.
(4) N-Acetylmuramic acid alpha-1-phosphate => UDP-N-acetylmuramate. N-Acetylmuramic acid alpha-1-phosphate + UTP <=> UDP-N-acetylmuramate + Diphosphate (R11025, EC 2.7.7.99). Catalysed by N-acetyl-alpha-D-muramate 1-phosphate uridylyltransferase: H9K75_15065.

UDP-Glc biosynthesis, Glc => UDP-Glc (module M00549, partly present)
(1) alpha-D-Glucose => alpha-D-Glucose 6-phosphate. ATP + alpha-D-Glucose <=> ADP + alpha-D-Glucose 6-phosphate (R01786, EC 2.7.1.2). Catalysed by glucokinase: H9K75_09270.
(2) alpha-D-Glucose 6-phosphate => D-Glucose 1-phosphate. Reaction R00959. No gene is listed for this step.
(3) D-Glucose 1-phosphate => UDP-glucose. UTP + D-Glucose 1-phosphate <=> Diphosphate + UDP-glucose (R00289, EC 2.7.7.9). Catalysed by UTP--glucose-1-phosphate uridylyltransferase: galU (H9K75_05855).

GDP-DDmanHep biosynthesis, sedoheptulose-7P => GDP-DDmanHep (module M01028, partly present)
(1) Sedoheptulose 7-phosphate <=> D-glycero-alpha-D-manno-Heptose 7-phosphate (R09769, EC 5.3.1.28). Catalysed by D-sedoheptulose 7-phosphate isomerase: H9K75_09855.
(2) D-glycero-alpha-D-manno-Heptose 7-phosphate => D-glycero-alpha-D-manno-Heptose 1,7-bisphosphate. Reaction R09770. No gene is listed for this step.
(3) D-glycero-alpha-D-manno-Heptose 1,7-bisphosphate => D-glycero-alpha-D-manno-Heptose 1-phosphate. D-glycero-alpha-D-manno-Heptose 1,7-bisphosphate + H2O <=> D-glycero-alpha-D-manno-Heptose 1-phosphate + Orthophosphate (R09771, EC 3.1.3.83). Catalysed by D-glycero-D-manno-heptose 1,7-bisphosphate phosphatase: gmhB (H9K75_09060).
(4) D-glycero-alpha-D-manno-Heptose 1-phosphate => GDP-D-glycero-alpha-D-manno-heptose. Reaction R09772. No gene is listed for this step.

UDP-GalNAcA biosynthesis, UDP-GlcNAc => UDP-GalNAcA (module M01036, partly present)
(1) UDP-N-acetyl-alpha-D-glucosamine => UDP-N-acetyl-2-amino-2-deoxy-D-glucuronate. UDP-N-acetyl-alpha-D-glucosamine + 2 NAD+ + H2O <=> UDP-N-acetyl-2-amino-2-deoxy-D-glucuronate + 2 NADH + 2 H+ (R00421, EC 1.1.1.136). Catalysed by UDP-N-acetyl-D-glucosamine/UDP-N-acetyl-D-galactosamine dehydrogenase: H9K75_17430.
(2) UDP-N-acetyl-2-amino-2-deoxy-D-glucuronate <=> UDP-N-acetyl-D-galactosaminuronic acid. Reaction R08706. No gene is listed for this step.
(3) From the substrate of step 1: UDP-N-acetyl-alpha-D-glucosamine <=> UDP-N-acetyl-D-galactosamine. Reaction R00418. No gene is listed for this step.
(4) UDP-N-acetyl-D-galactosamine => UDP-N-acetyl-D-galactosaminuronic acid. UDP-N-acetyl-D-galactosamine + 2 NAD+ + H2O <=> UDP-N-acetyl-D-galactosaminuronic acid + 2 NADH + 2 H+ (R06894, EC 1.1.1.-). Catalysed by UDP-N-acetyl-D-glucosamine/UDP-N-acetyl-D-galactosamine dehydrogenase: H9K75_17430.

Further reactions
* Sedoheptulose 7-phosphate <=> D-glycero-beta-D-manno-Heptose 7-phosphate (R05645, EC 5.3.1.28). Catalysed by D-sedoheptulose 7-phosphate isomerase: H9K75_09855.
* D-glycero-beta-D-manno-Heptose 1,7-bisphosphate => D-glycero-beta-D-manno-Heptose 1-phosphate. D-glycero-beta-D-manno-Heptose 1,7-bisphosphate + H2O <=> D-glycero-beta-D-manno-Heptose 1-phosphate + Orthophosphate (R05647, EC 3.1.3.82). Catalysed by D-glycero-D-manno-heptose 1,7-bisphosphate phosphatase: gmhB.
* CDP-4-dehydro-6-deoxy-D-glucose => CDP-4-dehydro-3,6-dideoxy-D-glucose. CDP-4-dehydro-3,6-dideoxy-D-glucose + NAD+ + H2O <=> CDP-4-dehydro-6-deoxy-D-glucose + NADH + H+ (R03391, EC 1.17.1.1). Catalysed by CDP-4-dehydro-6-deoxyglucose reductase, E3: H9K75_06310.
* CDP-4-dehydro-6-deoxy-D-glucose => CDP-4-dehydro-3,6-dideoxy-D-glucose. CDP-4-dehydro-3,6-dideoxy-D-glucose + NADP+ + H2O <=> CDP-4-dehydro-6-deoxy-D-glucose + NADPH + H+ (R03392, EC 1.17.1.1). Catalysed by CDP-4-dehydro-6-deoxyglucose reductase, E3: H9K75_06310.
* UDP-N-acetyl-alpha-D-glucosamine <=> UDP-N-acetyl-D-mannosamine (R00420, EC 5.1.3.14). Catalysed by UDP-N-acetylglucosamine 2-epimerase (non-hydrolysing): wecB (H9K75_00060).
* UDP-glucose <=> UDP-alpha-D-galactose (R00291, EC 5.1.3.2). Catalysed by UDP-glucose 4-epimerase: galE (H9K75_07395).
* N-Acetyl-D-glucosamine => N-Acetyl-alpha-D-glucosamine 1-phosphate. N-Acetyl-D-glucosamine + ATP <=> N-Acetyl-alpha-D-glucosamine 1-phosphate + ADP (R08968, EC 2.7.1.162, 2.7.1.-). Catalysed by N-acetylmuramate 1-kinase: H9K75_13685.

Modules complete in this genome
* GDP-Man biosynthesis, Fru-6P => GDP-Man (M01000)
* GDP-6-deoxy-Tal biosynthesis, GDP-Man => GDP-6-deoxy-Tal (M01019)
